778 (emmaatlls/git_repository_emma): Phenylalanine metabolism
Organism: an organism or community that the file does not name
4 reactions and 4 genes.
The model file names no subsystems; reactions are grouped by the subsystem or pathway that their identifiers have in BiGG, VMH, KEGG or MetaCyc, so a group may be only a fragment of its pathway.

reaction | equation | compartment | EC | gene rule | PMID
PHET: D Amino acid dehydrogenase  phe D | FAD + H2O + D-phenylalanine + 2 H+ -> FADH2 + Ammonium + Phenylpyruvate | cytosol | - | CMBLPF_04120 | -
PPOR: Phenylpyruvate:oxygen oxidoreductase (hydroxylating,decarboxylating) | O2 + Phenylpyruvate -> 2-Hydroxyphenylacetate + CO2 | cytosol | 1.13.11.27 | CMBLPF_03556 | -
PHYCBOXL: L-Phenylalanine carboxy-lyase | H+ + L-Phenylalanine -> CO2 + Phenethylamine | cytosol | 4.1.1.28, 4.1.1.53 | CMBLPF_05684 | -
PEAMNO: Phenethylamine oxidase | H2O + O2 + Phenethylamine -> Hydrogen peroxide + Ammonium + Phenylacetaldehyde | cytosol | 1.4.3.21, 1.4.3.22, 1.4.3.4, 1.4.3.6 | CMBLPF_02775 | -

Genes: CMBLPF_02775, CMBLPF_04120, CMBLPF_05684, CMBLPF_03556